One subsystem of AGORA2 Streptococcus agalactiae GB00986, a genome-scale metabolic model of Streptococcus agalactiae GB00986, version 2.01: 7 reactions and 7 genes.

reaction | equation | compartment | EC | gene rule | PMID
Erythronate 4-phosphate (4per) dehydrogenase | 4-Phospho-D-erythronate + Nicotinamide adenine dinucleotide <=> proton + Nicotinamide adenine dinucleotide - reduced + 2-Oxo-3-hydroxy-4-phosphobutanoate | cytosol | 1.1.1.290 | 1154967.3.496_4.peg | -
O-Phospho-4-hydroxy-L-threonine:2-oxoglutarate aminotransferase | L-glutamate + 2-Oxo-3-hydroxy-4-phosphobutanoate <=> 2-Oxoglutarate + O-Phospho-4-hydroxy-L-threonine | cytosol | 2.6.1.52 | 1154967.3.498.peg | -
4-Hydroxy-L-threonine synthase | Water + O-Phospho-4-hydroxy-L-threonine => 4-Hydroxy-L-threonine + hydrogenphosphate | cytosol | 4.2.3.1 | WP_001029130.1 or SAG0376_RS110825 | -
Pyridoxine biosynthesis glutamine amidotransferase | Glyceraldehyde 3-phosphate + L-glutamine + D-ribulose 5-phosphate(2-) => L-glutamate + 3 Water + proton + hydrogenphosphate + Pyridoxal 5-phosphate | cytosol | 2.4.2.- | - | -
Pyridoxamine Kinase | ATP + Pyridoxamine => ADP + proton + Pyridoxamine 5-phosphate | cytosol | 2.7.1.35 | WP_001220331.1 or SAG0376_RS118315 | -
Pyridoxal Kinase | ATP + Pyridoxal => ADP + proton + Pyridoxal 5-phosphate | cytosol | 2.7.1.35 | 1154967.3.283_12.peg | -
Pyridoxine Kinase | ATP + Pyridoxine => ADP + proton + Pyridoxine 5-phosphate | cytosol | 2.7.1.35 | WP_001220331.1 or SAG0376_RS118315 | -

Genes: WP_001029130.1, SAG0376_RS110825, 1154967.3.498.peg, 1154967.3.496_4.peg, WP_001220331.1, SAG0376_RS118315, 1154967.3.283_12.peg

Subsystem: Vitamin B6 metabolism